One subsystem of AGORA 1.03 Vibrio fluvialis I21563, a genome-scale metabolic model of Vibrio fluvialis I21563: 5 reactions and 6 genes.

1. Sulfate adenyltransferase, EC 2.7.7.4
   ATP + GTP + H2O + sulfate → 5-adenylyl sulfate(2-) + GDP + phosphate + Diphosphate  (cytosol)
   Genes: (g.210315.CDS.98) and (g.210315.CDS.201)

2. Thiosulfate Sulfurtransferase
   hydrogen cyanide + thiosulfate(2-) ⇌ H+ + Sulfite + thiocyanate  (cytosol)
   Genes: g.210315.CDS.3277

3. Thiosulfate thiol sulfurtransferase
   2 Reduced glutathione + thiosulfate(2-) ⇌ Oxidized glutathione + Hydrogen sulfide + Sulfite  (cytosol)
   Genes: g.210315.CDS.3072

4. AMP,sulfite:thioredoxin-disulfide oxidoreductase(adenosine-5-phosphosulfate-forming)
   H2O + Phosphoadenosine phosphosulfate + Reduced thioredoxin → AMP + 2 H+ + phosphate + Sulfite + Oxidized thioredoxin  (cytosol)
   Genes: g.210315.CDS.4000

5. Thioredoxin reductase (EC 1.8.1.9)
   H+ + NADPH + Oxidized thioredoxin ⇌ NADP+ + Reduced thioredoxin  (cytosol)
   Genes: g.210315.CDS.2715

Subsystem: Sulfur metabolism